Porphyrin and chlorophyll metabolism in Escherichia fergusonii (strain ATCC 35469 / DSM 13698 / CDC 0568-73)
Subsystem of Path2Models BMID000000141361, a genome-scale metabolic model of Escherichia fergusonii (strain ATCC 35469 / DSM 13698 / CDC 0568-73). It holds 22 reactions and 35 genes.
The model assigns no subsystems; reactions are grouped by the KEGG pathway of their KEGG reaction, so a group may be only a fragment of its pathway. Arrows are two-way because the pipeline did not curate directions.

1. protoheme IX farnesyltransferase, EC 2.5.1.-
   H2O + heme b + Farnesyl diphosphate <=> diphosphate(3-) + ferroheme o  (intracellular)
   Genes: EFER_2589 or MetaCyc_GJJM_2592_MONOMER
   KEGG R07411

2. L-glutamate:tRNA(Glu) ligase (AMP-forming), EC 6.1.1.17, 6.1.1.24
   ATP + L-glutamate + tRNA(Glu) <=> diphosphate(3-) + AMP + L-glutamyl-tRNA(Glu)  (intracellular)
   Genes: EFER_0770 or MetaCyc_GJJM_764_MONOMER
   KEGG R05578

3. L-glutamate-semialdehyde: NADP+ oxidoreductase(L-glutamyl-tRNA(Glu)-forming), EC 1.2.1.70
   H(+) + NADPH + L-glutamyl-tRNA(Glu) <=> (S)-4-amino-5-oxopentanoic acid zwitterion + NADP(+) + tRNA(Glu)  (intracellular)
   Genes: EFER_1751 or MetaCyc_GJJM_1745_MONOMER
   KEGG R04109

4. (S)-4-Amino-5-oxopentanoate 4,5-aminomutase, EC 5.4.3.8
   5-aminolevulinate <=> (S)-4-amino-5-oxopentanoic acid zwitterion  (intracellular)
   Genes: EFER_0177 or MetaCyc_GJJM_176_MONOMER
   KEGG R02272

5. protoheme ferro-lyase (protoporphyrin-forming), EC 4.99.1.1
   2 H(+) + heme b <=> Fe(2+) + Protoporphyrin  (intracellular)
   Genes: EFER_0525 or MetaCyc_GJJM_519_MONOMER
   KEGG R00310

6. Fe(II):oxygen oxidoreductase, EC 1.16.3.1
   4 H(+) + 4 Fe(2+) + dioxygen <=> 4 Fe(3+) + 2 H2O  (intracellular)
   Genes: EFER_1119
   KEGG R00078

7. S-Adenosyl-L-methionine:uroporphyrin-III C-methyltransferase, EC 4.99.1.4
   H(+) + 2 H(+) + siroheme <=> Fe(2+) + sirohydrochlorin  (intracellular)
   Genes: EFER_3340 or MetaCyc_GJJM_3351_MONOMER
   KEGG R02864

8. S-Adenosyl-L-methionine:uroporphyrin-III C-methyltransferase, EC 1.3.1.76, 2.1.1.107
   H(+) + NADH(2-) + sirohydrochlorin <=> NAD(+) + dihydrosirohydrochlorin  (intracellular)
   Genes: EFER_3340
   KEGG R03947

9. S-adenosyl-L-methionine:uroporphyrin-III C-methyltransferase, EC 2.1.1.107
   H(+) + 2 S-adenosyl-L-homocysteine + dihydrosirohydrochlorin <=> 2 S-adenosyl-L-methionine + uroporphyrinogen III(8-)  (intracellular)
   Genes: EFER_3340 or EFER_3702
   KEGG R03194

10. coproporphyrinogen-III:S-adenosyl-L-methionine oxidoreductase(decarboxylating), EC 1.3.99.22
   2 CO(2) + 2 5'-deoxyadenosine + protoporphyrinogen(2-) + 2 L-methionine zwitterion <=> 2 S-adenosyl-L-methionine + coproporphyrinogen III(4-)  (intracellular)
   Genes: EFER_2894 or EFER_3610 or EFER_3898 or EFER_0736 or MetaCyc_GJJM_2902_MONOMER or MetaCyc_GJJM_3619_MONOMER or MetaCyc_GJJM_3894_MONOMER
   KEGG R06895

11. Coproporphyrinogen:oxygen oxidoreductase(decarboxylating), EC 1.3.3.3
   2 H(+) + dioxygen + coproporphyrinogen III(4-) <=> 2 CO(2) + 2 H2O + protoporphyrinogen(2-)  (intracellular)
   Genes: EFER_0736 or EFER_2894 or EFER_3610 or EFER_3898 or MetaCyc_GJJM_2902_MONOMER or MetaCyc_GJJM_3619_MONOMER or MetaCyc_GJJM_729_MONOMER
   KEGG R03220

12. Uroporphyrinogen-III carboxy-lyase, EC 4.1.1.37
   4 H(+) + uroporphyrinogen III(8-) <=> 4 CO(2) + coproporphyrinogen III(4-)  (intracellular)
   Genes: EFER_3757 or MetaCyc_GJJM_3762_MONOMER
   KEGG R03197

13. Uroporphyrinogen I carboxy-lyase, EC 4.1.1.37
   4 H(+) + uroporphyrinogen I <=> 4 CO(2) + coproporphyrinogen I  (intracellular)
   Genes: EFER_3757 or MetaCyc_GJJM_3762_MONOMER
   KEGG R04972

14. protoporphyrinogen IX:menaquinone oxidoreductase, EC 1.3.5.3
   Protoporphyrin + 3 Menaquinol <=> protoporphyrinogen(2-) + 3 Menaquinone  (intracellular)
   Genes: EFER_3631
   KEGG R09489

15. protoporphyrinogen-IX:oxygen oxidoreductase, EC 1.3.3.4
   3 hydrogen peroxide + Protoporphyrin <=> protoporphyrinogen(2-) + 3 dioxygen  (intracellular)
   Genes: EFER_3631 or MetaCyc_GJJM_3637_MONOMER
   KEGG R03222

16. Hydroxymethylbilane hydro-lyase(cyclizing), EC 4.2.1.75
   H2O + uroporphyrinogen III(8-) <=> preuroporphyrinogen(8-)  (intracellular)
   Genes: EFER_3701
   KEGG R03165

17. porphobilinogen:(4-[2-carboxyethyl]-3-[carboxymethyl]pyrrol-2-yl)methyltransferase (hydrolysing), EC 2.5.1.61, 4.2.1.24, 4.3.1.8
   H2O + 4 porphobilinogen(1-) <=> 4 NH4(+) + preuroporphyrinogen(8-)  (intracellular)
   Genes: EFER_3700
   KEGG R00084

18. NADH:cob(III)alamine oxidoreductase, EC 1.16.1.3
   H(+) + 2 H2O + NAD(+) + 2 cob(II)alamin <=> 2 H(+) + NADH(2-) + 2 hydroxocobalamin  (intracellular)
   Genes: EFER_3638
   KEGG R00097

19. 5-aminolevulinate hydro-lyase (adding 5-aminolevulinate and cyclizing; porphobilinogen-forming), EC 4.2.1.24
   H(+) + 2 H2O + porphobilinogen(1-) <=> 2 5-aminolevulinate  (intracellular)
   Genes: EFER_2650 or MetaCyc_GJJM_2653_MONOMER
   KEGG R00036

20. ATP:cob(I)yrinic acid-a,c-diamide Cobeta-adenosyltransferase, EC 2.5.1.17
   H(+) + ATP + Cob(I)yrinate a,c diamide <=> adenosylcob(III)yrinate a,c-diamide + triphosphate(4-)  (intracellular)
   Genes: EFER_1687
   KEGG R05220

21. ATP:cobinamide Cobeta-adenosyltransferase, EC 2.5.1.17
   H(+) + cob(I)inamide + ATP <=> triphosphate(4-) + adenosylcobinamide  (intracellular)
   Genes: EFER_1687 or MetaCyc_GJJM_1679_MONOMER or MetaCyc_GJJM_2014_MONOMER
   KEGG R07268

22. ATP:cob(I)alamin Co-beta-adenosyltransferase, EC 2.5.1.17
   H(+) + ATP + cob(I)alamin <=> triphosphate(4-) + adenosylcobalamin  (intracellular)
   Genes: EFER_0720 or MetaCyc_GJJM_1679_MONOMER or MetaCyc_GJJM_2014_MONOMER
   KEGG R01492

Genes: EFER_2894, EFER_3610, EFER_3898, EFER_0736, MetaCyc_GJJM_2902_MONOMER, MetaCyc_GJJM_3619_MONOMER, MetaCyc_GJJM_3894_MONOMER, EFER_3638, MetaCyc_GJJM_729_MONOMER, EFER_2589, MetaCyc_GJJM_2592_MONOMER, EFER_0525, MetaCyc_GJJM_519_MONOMER, EFER_1119, EFER_3757, MetaCyc_GJJM_3762_MONOMER, EFER_3701, EFER_3340, EFER_3702, EFER_3700, EFER_2650, MetaCyc_GJJM_2653_MONOMER, EFER_0177, MetaCyc_GJJM_176_MONOMER, EFER_1751, MetaCyc_GJJM_1745_MONOMER, EFER_0770, MetaCyc_GJJM_764_MONOMER, MetaCyc_GJJM_3351_MONOMER, EFER_1687, MetaCyc_GJJM_1679_MONOMER, MetaCyc_GJJM_2014_MONOMER, EFER_0720, EFER_3631, MetaCyc_GJJM_3637_MONOMER